Citric Acid Cycle in an organism or community that the file does not name
Subsystem of SRR9220809.asm1 (Gibbons-Lab/2021_microbiome_course_data), a genome-scale metabolic model of an organism or community that the file does not name. It holds 12 reactions and 14 genes.
The model file names no subsystems; reactions are grouped by the subsystem or pathway that their identifiers have in BiGG, VMH, KEGG or MetaCyc, so a group may be only a fragment of its pathway.

reaction | equation | compartment | EC | gene rule | PMID
FRD | FADH2 + Fumarate => FAD + Succinate | cytosol | 1.3.5.1 | k141_35_395 or (k141_35_395 and k141_35_396) | -
Succinyl-CoA synthetase (ADP-forming) | ATP + CoA + Succinate <=> ADP + Phosphate + Succinyl-CoA | cytosol | 6.2.1.5 | k141_35_100 and k141_35_99 | -
Fumarate reductase | Fumarate + Menaquinol 8 => Menaquinone 8 + Succinate | cytosol | - | k141_35_395 or (k141_35_395 and k141_35_396) | -
Fumarate reductase | 2-Demethylmenaquinol 8 + Fumarate => 2-Demethylmenaquinone 8 + Succinate | cytosol | 1.3.99.1 | k141_35_395 or (k141_35_395 and k141_35_396) | -
Malate dehydrogenase | L-Malate + NAD+ <=> H+ + NADH + Oxaloacetate | cytosol | 1.1.1.299, 1.1.1.37 | k141_22_131 or k141_39_35 | -
Citrate synthase | Acetyl-CoA + H2O + Oxaloacetate => Citrate + CoA + H+ | cytosol | 2.3.3.1, 2.3.3.16, 2.3.3.3 | k141_34_7 | -
Aconitate hydratase | Citrate <=> Isocitrate | cytosol | 4.2.1.3 | k141_22_195 or k141_34_283 or (k141_34_283 and k141_34_284) | -
Aconitase (half-reaction B, Isocitrate hydro-lyase) | Cis-Aconitate + H2O <=> Isocitrate | cytosol | 4.2.1.3 | k141_22_195 or k141_34_283 | -
Isocitrate dehydrogenase (NADP) | Isocitrate + NADP+ <=> 2-Oxoglutarate + CO2 + NADPH | cytosol | 1.1.1.42 | k141_12_70 or k141_35_181 | -
2-Oxogluterate dehydrogenase | 2-Oxoglutarate + CoA + NAD+ => CO2 + NADH + Succinyl-CoA | cytosol | 1.2.1.52, 1.2.4.2, 1.8.1.4, 2.3.1.61 | k141_20_57 | -
Aconitase (half-reaction A, Citrate hydro-lyase) | Citrate <=> Cis-Aconitate + H2O | cytosol | 4.2.1.3 | k141_22_195 or k141_34_283 | -
Succinate dehydrogenase | FADH2 + Fumarate => FAD + Succinate | cytosol | 1.3.5.1 | k141_12_75 or k141_35_395 or (k141_35_395 and k141_35_396) | -

Genes: k141_22_195, k141_34_283, k141_34_284, k141_20_57, k141_34_7, k141_35_395, k141_35_396, k141_12_70, k141_35_181, k141_22_131, k141_39_35, k141_12_75, k141_35_100, k141_35_99